Glutamate metabolism in Escherichia coli EC4402
Subsystem of AGORA2 Escherichia coli EC4402, a genome-scale metabolic model of Escherichia coli EC4402, version 2.01. It holds 12 reactions and 20 genes.

1. D-Glutamate hydro-lyase (cyclizing)
   D-Glutamate <-> 5-Oxo-D-proline + Water  (cytosol)
   Genes: ECEC4402_RS18845

2. glutamate racemase, EC 5.1.1.3
   D-Glutamate <-> L-glutamate  (cytosol)
   Genes: 1005530.3.4760.peg

3. 4-aminobutyrate transaminase, EC 2.6.1.19
   4-Aminobutanoate + 2-Oxoglutarate <-> L-glutamate + Succinic semialdehyde  (cytosol)
   Genes: ECEC4402_RS19120 or ECEC4402_RS10400

4. L-Alanine Transaminase, EC 2.6.1.2
   2-Oxoglutarate + L-alanine <-> L-glutamate + Pyruvate  (cytosol)
   Genes: 1005530.3.2959.peg

5. ATP:L-glutamate 1-phosphotransferase
   ATP + L-glutamate + proton <-> ADP + L-Glutamyl 1-phosphate  (cytosol)
   Genes: WP_001301560.1 or ECEC4402_RS20585

6. Glutamine Synthetase, EC 6.3.1.2
   ATP + L-glutamate + Ammonium -> ADP + L-glutamine + proton + hydrogenphosphate  (cytosol)
   Genes: 1005530.3.4649_18.peg

7. glutaminase, EC 1.4.1.13, 1.4.7.1, 3.5.1.2, 3.5.1.38, 4.3.3.6, 6.3.4.2, 6.3.5.2, 6.3.5.4, 6.3.5.5
   L-glutamine + Water -> L-glutamate + Ammonium  (cytosol)
   Genes: 1005530.3.1989.peg or 1005530.3.629.peg

8. Glutamate Decarboxylase, EC 4.1.1.15
   L-glutamate + proton -> 4-Aminobutanoate + Carbon dioxide  (cytosol)
   Genes: (ECEC4402_RS11195 or WP_000358885.1) or (WP_001295380.1 or WP_000978640.1)

9. L-Glutamate:NADP+ oxidoreductase (transaminating), EC 1.4.1.13
   2 L-glutamate + Nicotinamide adenine dinucleotide phosphate <-> 2-Oxoglutarate + L-glutamine + proton + Nicotinamide adenine dinucleotide phosphate - reduced  (cytosol)
   Genes: ECEC4402_RS22130 and (ECEC4402_RS22135 or ECEC4402_RS18905)

10. glutamate synthase (NADH2), EC 1.4.1.13
   2-Oxoglutarate + L-glutamine + proton + Nicotinamide adenine dinucleotide - reduced -> 2 L-glutamate + Nicotinamide adenine dinucleotide  (cytosol)
   Genes: 1005530.3.3939_1.peg or 1005530.3.3940_2.peg

11. 1-pyrroline-5-carboxylate dehydrogenase, EC 1.5.1.12
   1-Pyrroline-5-carboxylate + 2 Water + Nicotinamide adenine dinucleotide -> L-glutamate + proton + Nicotinamide adenine dinucleotide - reduced  (cytosol)
   Genes: ECEC4402_RS07045

12. 1-pyrroline-5-carboxylate dehydrogenase, EC 1.5.1.12
   L-Glutamate 5-semialdehyde + Water + Nicotinamide adenine dinucleotide -> L-glutamate + 2 proton + Nicotinamide adenine dinucleotide - reduced  (cytosol)
   Genes: ECEC4402_RS07045

Genes: ECEC4402_RS19120, ECEC4402_RS10400, 1005530.3.2959.peg, WP_001301560.1, ECEC4402_RS20585, 1005530.3.4649_18.peg, ECEC4402_RS11195, WP_000358885.1, WP_001295380.1, WP_000978640.1, ECEC4402_RS18845, 1005530.3.1989.peg, 1005530.3.629.peg, ECEC4402_RS22130, ECEC4402_RS22135, ECEC4402_RS18905, 1005530.3.4760.peg, 1005530.3.3939_1.peg, 1005530.3.3940_2.peg, ECEC4402_RS07045